# Cardiolipin Biosynthesis CL(18:1(9Z)/14:0/16:1(9Z)/20:4(5Z,8Z,11Z,14Z)) (SMP0213880)

Organism: Homo sapiens
Category: Metabolite Pathway / Metabolic

## Description
Cardiolipin (CL) is an important component of the inner mitochondrial membrane where it constitutes about 20% of the total lipid composition. It is essential for the optimal function of numerous enzymes that are involved in mitochondrial energy metabolism (Wikipedia). Cardiolipin biosynthesis occurs mainly in the mitochondria, but there also exists an alternative synthesis route for CDP-diacylglycerol that takes place in the endoplasmic reticulum. This second route may supplement this pathway. All membrane-localized enzymes are coloured dark green in the image. First, dihydroxyacetone phosphate (or glycerone phosphate) from glycolysis is used by the cytosolic enzyme glycerol-3-phosphate dehydrogenase [NAD(+)] to synthesize sn-glycerol 3-phosphate. Second, the mitochondrial outer membrane enzyme glycerol-3-phosphate acyltransferase esterifies an acyl-group to the sn-1 position of sn-glycerol 3-phosphate to form 1-acyl-sn-glycerol 3-phosphate (lysophosphatidic acid or LPA). Third, the enzyme 1-acyl-sn-glycerol-3-phosphate acyltransferase converts LPA into phosphatidic acid (PA or 1,2-diacyl-sn-glycerol 3-phosphate) by esterifying an acyl-group to the sn-2 position of the glycerol backbone. PA is then transferred to the inner mitochondrial membrane to continue cardiolipin synthesis. Fourth, magnesium-dependent phosphatidate cytidylyltransferase catalyzes the conversion of PA into CDP-diacylglycerol. Fifth, CDP-diacylglycerol--glycerol-3-phosphate 3-phosphatidyltransferase synthesizes phosphatidylglycerophosphate (PGP). Sixth, phosphatidylglycerophosphatase and protein-tyrosine phosphatase dephosphorylates PGP to form phosphatidylglycerol (PG). Last, cardiolipin synthase catalyzes the synthesis of cardiolipin by transferring a phosphatidyl group from a second CDP-diacylglycerol to PG. It requires a divalent metal cation cofactor.

## Proteins
Glycerol-3-phosphate dehydrogenase [NAD(+)], cytoplasmic (GPD1, P21695); 1-Acyl-sn-glycerol-3-phosphate acyltransferase epsilon (AGPAT5, Q9NUQ2); Phosphatidate cytidylyltransferase 2 (CDS2, O95674); CDP-diacylglycerol--glycerol-3-phosphate 3-phosphatidyltransferase, mitochondrial (PGS1, Q32NB8); Phosphatidylglycerophosphatase and protein-tyrosine phosphatase 1 (PTPMT1, Q8WUK0); Cardiolipin synthase (CRLS1, Q9UJA2); Glycerol-3-phosphate acyltransferase

## Genes in the diagram
GPAM

## Metabolites
CDP-DG(16:1(9Z)/20:4(5Z,8Z,11Z,14Z)); CDP-DG(18:1(9Z)/14:0); Coenzyme A; Cytidine monophosphate; Cytidine triphosphate; Dihydroxyacetone phosphate; Glycerol 3-phosphate; Hydrogen Ion; LysoPA(18:1(9Z)/0:0); NAD; NADH; Oleoyl-CoA; PA(18:1(9Z)/14:0); PG(16:0/16:0); PGP(18:1(9Z)/14:0); Phosphate; Pyrophosphate; Tetradecanoyl-CoA ; Water

## Reactions among these elements
1. Dihydroxyacetone phosphate + NADH => Glycerol 3-phosphate + NAD; catalysed by Glycerol-3-phosphate dehydrogenase [NAD(+)], cytoplasmic (GPD1)
2. Oleoyl-CoA + Glycerol 3-phosphate => Coenzyme A + LysoPA(18:1(9Z)/0:0); catalysed by Glycerol-3-phosphate acyltransferase (GPAM), glycerol-3-phosphate acyltransferase

## References
PMID 16678169, PMID 21173190, PMID 22409430, PMID 16460752, PMID 24549054, PMID 7772607, PMID 14702039, PMID 17974005